One subsystem of 2702.169 (emmamglass/Gardnerella_Pangenome), a genome-scale metabolic model of Gardnerella vaginalis: 3 reactions and 5 genes.
The model file names no subsystems; reactions are grouped by the subsystem or pathway that their identifiers have in BiGG, VMH, KEGG or MetaCyc, so a group may be only a fragment of its pathway.
The model names genes by KEGG entries, such as alus:STSP2_02529. These are probably homologs, not this organism's own genes.

1. R06099, EC 3.2.1.23
   LacCer + H2O <=> alpha-D-Galactose + Glucocerebroside  (cytosol)
   Genes: alus:STSP2_02529 or gvh:HMPREF9231_1385 or lrs:PX52LOC_03356

2. Sulfatide sulfohydrolase, EC 3.1.6.1, 3.1.6.8
   Sulfatide + H2O <=> Sulfate + H+ + Cerebroside  (cytosol)
   Genes: vir:X953_15095

3. Acylneuraminyl hydrolase, EC 3.2.1.18
   Cerebroside + 5-acetamido-3,5-dideoxy-D-glycero-beta-D-galacto-non-2-ulopyranosonate <=> GM4 + H2O  (cytosol)
   Genes: gvh:HMPREF9231_0063

Genes: alus:STSP2_02529, gvh:HMPREF9231_1385, lrs:PX52LOC_03356, gvh:HMPREF9231_0063, vir:X953_15095

Subsystem: Sphingolipid metabolism